Biosynthesis of amino acids - Stenotrophomonas sp. P2112
KEGG pathway stez01230
Organism: Stenotrophomonas sp. P2112 (Prokaryotes > Bacteria > other Gammaproteobacteria > Stenotrophomonas)
Genes are placed on KEGG's reference pathway by orthology. The organism may not use every step.
Only part of this genome's gene assignments is listed here.
Class: Pathway map

[Valine/isoleucine biosynthesis, pyruvate => valine / 2-oxobutanoate => isoleucine (module M00019, complete in this genome)]
Step 1: Pyruvate => (S)-2-Acetolactate. (S)-2-Acetolactate + CO2 <=> 2 Pyruvate (R00226, EC 2.2.1.6). Catalysed by acetolactate synthase I/II/III large subunit: ilvG (ACEPA4_16555); acetolactate synthase II small subunit: ACEPA4_16560.
Step 2: (S)-2-Acetolactate <=> 3-Hydroxy-3-methyl-2-oxobutanoic acid (R05071, EC 1.1.1.86). Catalysed by ketol-acid reductoisomerase: ilvC (ACEPA4_16550).
Step 3: 3-Hydroxy-3-methyl-2-oxobutanoic acid => (R)-2,3-Dihydroxy-3-methylbutanoate. (R)-2,3-Dihydroxy-3-methylbutanoate + NADP+ <=> 3-Hydroxy-3-methyl-2-oxobutanoic acid + NADPH + H+ (R04440, EC 1.1.1.86). Catalysed by ketol-acid reductoisomerase: ilvC.
- Alternative to steps 2-3: (S)-2-Acetolactate => (R)-2,3-Dihydroxy-3-methylbutanoate. (R)-2,3-Dihydroxy-3-methylbutanoate + NADP+ <=> (S)-2-Acetolactate + NADPH + H+ (R04439, EC 1.1.1.86). Catalysed by ketol-acid reductoisomerase: ilvC.
Step 4: (R)-2,3-Dihydroxy-3-methylbutanoate => 3-Methyl-2-oxobutanoic acid. (R)-2,3-Dihydroxy-3-methylbutanoate <=> 3-Methyl-2-oxobutanoic acid + H2O (R04441, EC 4.2.1.9). Catalysed by dihydroxy-acid dehydratase: ilvD (ACEPA4_19145).
Step 5: 3-Methyl-2-oxobutanoic acid <=> L-Valine. L-Valine + 2-Oxoglutarate <=> 3-Methyl-2-oxobutanoic acid + L-Glutamate (R01214, EC 2.6.1.42). Catalysed by branched-chain amino acid aminotransferase: ACEPA4_03750.
Step 6: New starting compound: 2-Oxobutanoate => (S)-2-Aceto-2-hydroxybutanoate. Pyruvate + 2-Oxobutanoate <=> (S)-2-Aceto-2-hydroxybutanoate + CO2 (R08648, EC 2.2.1.6). Catalysed by acetolactate synthase I/II/III large subunit: ilvG; acetolactate synthase II small subunit: ACEPA4_16560.
Step 7: (S)-2-Aceto-2-hydroxybutanoate <=> (R)-3-Hydroxy-3-methyl-2-oxopentanoate (R05069, EC 1.1.1.86). Catalysed by ketol-acid reductoisomerase: ilvC.
Step 8: (R)-3-Hydroxy-3-methyl-2-oxopentanoate => (R)-2,3-Dihydroxy-3-methylpentanoate. (R)-2,3-Dihydroxy-3-methylpentanoate + NADP+ <=> (R)-3-Hydroxy-3-methyl-2-oxopentanoate + NADPH + H+ (R05068, EC 1.1.1.86). Catalysed by ketol-acid reductoisomerase: ilvC.
Step 9: (R)-2,3-Dihydroxy-3-methylpentanoate => (S)-3-Methyl-2-oxopentanoic acid. (R)-2,3-Dihydroxy-3-methylpentanoate <=> (S)-3-Methyl-2-oxopentanoic acid + H2O (R05070, EC 4.2.1.9). Catalysed by dihydroxy-acid dehydratase: ilvD.
Step 10: (S)-3-Methyl-2-oxopentanoic acid <=> L-Isoleucine. L-Isoleucine + 2-Oxoglutarate <=> (S)-3-Methyl-2-oxopentanoic acid + L-Glutamate (R02199, EC 2.6.1.42). Catalysed by branched-chain amino acid aminotransferase: ACEPA4_03750.

[Histidine biosynthesis, PRPP => histidine (module M00026, complete in this genome)]
Step 1: 5-Phospho-alpha-D-ribose 1-diphosphate => 1-(5-Phospho-D-ribosyl)-ATP. 1-(5-Phospho-D-ribosyl)-ATP + Diphosphate <=> ATP + 5-Phospho-alpha-D-ribose 1-diphosphate (R01071, EC 2.4.2.17). Catalysed by ATP phosphoribosyltransferase: hisG (ACEPA4_09005).
Step 2: 1-(5-Phospho-D-ribosyl)-ATP => Phosphoribosyl-AMP. 1-(5-Phospho-D-ribosyl)-ATP + H2O <=> Phosphoribosyl-AMP + Diphosphate (R04035, EC 3.6.1.31). Catalysed by phosphoribosyl-AMP cyclohydrolase / phosphoribosyl-ATP pyrophosphohydrolase: hisIE (ACEPA4_09040).
Step 3: Phosphoribosyl-AMP => 5-(5-Phospho-D-ribosylaminoformimino)-1-(5-phosphoribosyl)-imidazole-4-carboxamide. Phosphoribosyl-AMP + H2O <=> 5-(5-Phospho-D-ribosylaminoformimino)-1-(5-phosphoribosyl)-imidazole-4-carboxamide (R04037, EC 3.5.4.19). Catalysed by phosphoribosyl-AMP cyclohydrolase / phosphoribosyl-ATP pyrophosphohydrolase: hisIE.
Step 4: 5-(5-Phospho-D-ribosylaminoformimino)-1-(5-phosphoribosyl)-imidazole-4-carboxamide <=> N-(5'-Phospho-D-1'-ribulosylformimino)-5-amino-1-(5''-phospho-D-ribosyl)-4-imidazolecarboxamide (R04640, EC 5.3.1.16). Catalysed by phosphoribosylformimino-5-aminoimidazole carboxamide ribotide isomerase: hisA (ACEPA4_09030).
Step 5: N-(5'-Phospho-D-1'-ribulosylformimino)-5-amino-1-(5''-phospho-D-ribosyl)-4-imidazolecarboxamide => D-erythro-1-(Imidazol-4-yl)glycerol 3-phosphate. N-(5'-Phospho-D-1'-ribulosylformimino)-5-amino-1-(5''-phospho-D-ribosyl)-4-imidazolecarboxamide + L-Glutamine <=> D-erythro-1-(Imidazol-4-yl)glycerol 3-phosphate + 1-(5'-Phosphoribosyl)-5-amino-4-imidazolecarboxamide + L-Glutamate (R04558, EC 4.3.2.10). Catalysed by imidazole glycerol-phosphate synthase subunit HisF: hisF (ACEPA4_09035); imidazole glycerol-phosphate synthase subunit HisH: hisH (ACEPA4_09025).
Step 6: D-erythro-1-(Imidazol-4-yl)glycerol 3-phosphate => 3-(Imidazol-4-yl)-2-oxopropyl phosphate. D-erythro-1-(Imidazol-4-yl)glycerol 3-phosphate <=> 3-(Imidazol-4-yl)-2-oxopropyl phosphate + H2O (R03457, EC 4.2.1.19). Catalysed by imidazoleglycerol-phosphate dehydratase / histidinol-phosphatase: hisB (ACEPA4_09020).
Step 7: 3-(Imidazol-4-yl)-2-oxopropyl phosphate => L-Histidinol phosphate. Reaction R03243.
Step 8: L-Histidinol phosphate => L-Histidinol. L-Histidinol phosphate + H2O <=> L-Histidinol + Orthophosphate (R03013, EC 3.1.3.15). Catalysed by imidazoleglycerol-phosphate dehydratase / histidinol-phosphatase: hisB.
Step 9: L-Histidinol => L-Histidinal. L-Histidinol + NAD+ <=> L-Histidinal + NADH + H+ (R03012, EC 1.1.1.23). Catalysed by histidinol dehydrogenase: hisD (ACEPA4_09010).
Step 10: L-Histidinal => L-Histidine. L-Histidinal + H2O + NAD+ <=> L-Histidine + NADH + H+ (R01163, EC 1.1.1.23). Catalysed by histidinol dehydrogenase: hisD.

[Shikimate pathway, phosphoenolpyruvate + erythrose-4P => chorismate (module M00022, complete in this genome)]
Step 1: Phosphoenolpyruvate + D-Erythrose 4-phosphate => 2-Dehydro-3-deoxy-D-arabino-heptonate 7-phosphate. Phosphoenolpyruvate + D-Erythrose 4-phosphate + H2O <=> 2-Dehydro-3-deoxy-D-arabino-heptonate 7-phosphate + Orthophosphate (R01826, EC 2.5.1.54). Catalysed by 3-deoxy-7-phosphoheptulonate synthase: ACEPA4_04115, ACEPA4_17880.
Step 2: 2-Dehydro-3-deoxy-D-arabino-heptonate 7-phosphate => 3-Dehydroquinate. 2-Dehydro-3-deoxy-D-arabino-heptonate 7-phosphate <=> 3-Dehydroquinate + Orthophosphate (R03083, EC 4.2.3.4). Catalysed by 3-dehydroquinate synthase: aroB (ACEPA4_15035).
Step 3: 3-Dehydroquinate => 3-Dehydroshikimate. 3-Dehydroquinate <=> 3-Dehydroshikimate + H2O (R03084, EC 4.2.1.10). Catalysed by 3-dehydroquinate dehydratase II: aroQ (ACEPA4_18020).
Step 4: 3-Dehydroshikimate => Shikimate. Shikimate + NADP+ <=> 3-Dehydroshikimate + NADPH + H+ (R02413, EC 1.1.1.25). Catalysed by shikimate dehydrogenase: aroE (ACEPA4_19165).
Step 5: Shikimate => Shikimate 3-phosphate. Reaction R02412.
Step 6: Shikimate 3-phosphate => 5-O-(1-Carboxyvinyl)-3-phosphoshikimate. Phosphoenolpyruvate + Shikimate 3-phosphate <=> Orthophosphate + 5-O-(1-Carboxyvinyl)-3-phosphoshikimate (R03460, EC 2.5.1.19). Catalysed by 3-phosphoshikimate 1-carboxyvinyltransferase: aroA (ACEPA4_12550).
Step 7: 5-O-(1-Carboxyvinyl)-3-phosphoshikimate => Chorismate. 5-O-(1-Carboxyvinyl)-3-phosphoshikimate <=> Chorismate + Orthophosphate (R01714, EC 4.2.3.5). Catalysed by chorismate synthase: aroC (ACEPA4_14165).

[Glycolysis, core module involving three-carbon compounds (module M00002, complete in this genome)]
Step 1: Glycerone phosphate <=> D-Glyceraldehyde 3-phosphate. D-Glyceraldehyde 3-phosphate <=> Glycerone phosphate (R01015, EC 5.3.1.1). Catalysed by triosephosphate isomerase (TIM): tpiA (ACEPA4_14055).
Step 2: D-Glyceraldehyde 3-phosphate <=> 3-Phospho-D-glyceroyl phosphate. D-Glyceraldehyde 3-phosphate + Orthophosphate + NAD+ <=> 3-Phospho-D-glyceroyl phosphate + NADH + H+ (R01061, EC 1.2.1.12). Catalysed by glyceraldehyde 3-phosphate dehydrogenase (phosphorylating): gap (ACEPA4_16020).
Step 3: 3-Phospho-D-glyceroyl phosphate <=> 3-Phospho-D-glycerate. Reaction R01512.
Step 4: 3-Phospho-D-glycerate <=> 2-Phospho-D-glycerate. 2-Phospho-D-glycerate <=> 3-Phospho-D-glycerate (R01518, EC 5.4.2.11). Catalysed by 2,3-bisphosphoglycerate-dependent phosphoglycerate mutase: gpmA (ACEPA4_06260).
Step 5: 2-Phospho-D-glycerate <=> Phosphoenolpyruvate. 2-Phospho-D-glycerate <=> Phosphoenolpyruvate + H2O (R00658, EC 4.2.1.11). Catalysed by enolase 1/2/3: eno (ACEPA4_07550).
Step 6: Phosphoenolpyruvate => Pyruvate. ATP + Pyruvate <=> ADP + Phosphoenolpyruvate (R00200, EC 2.7.1.40). Catalysed by pyruvate kinase: pyk (ACEPA4_15995).

[Lysine biosynthesis, succinyl-DAP pathway, aspartate => lysine (module M00016, complete in this genome)]
Step 1: L-Aspartate => 4-Phospho-L-aspartate. ATP + L-Aspartate <=> ADP + 4-Phospho-L-aspartate (R00480, EC 2.7.2.4). Catalysed by bifunctional aspartokinase / homoserine dehydrogenase 1: thrA (ACEPA4_08975).
Step 2: 4-Phospho-L-aspartate => L-Aspartate 4-semialdehyde. Reaction R02291.
Step 3: L-Aspartate 4-semialdehyde => (2S,4S)-4-Hydroxy-2,3,4,5-tetrahydrodipicolinate. L-Aspartate 4-semialdehyde + Pyruvate <=> (2S,4S)-4-Hydroxy-2,3,4,5-tetrahydrodipicolinate + H2O (R10147, EC 4.3.3.7). Catalysed by 4-hydroxy-tetrahydrodipicolinate synthase: dapA (ACEPA4_07820).
Step 4: (2S,4S)-4-Hydroxy-2,3,4,5-tetrahydrodipicolinate => 2,3,4,5-Tetrahydrodipicolinate. Reaction R04198 or R04199.
Step 5: 2,3,4,5-Tetrahydrodipicolinate => N-Succinyl-2-L-amino-6-oxoheptanedioate. Succinyl-CoA + 2,3,4,5-Tetrahydrodipicolinate + H2O <=> CoA + N-Succinyl-2-L-amino-6-oxoheptanedioate (R04365, EC 2.3.1.117). Catalysed by 2,3,4,5-tetrahydropyridine-2,6-dicarboxylate N-succinyltransferase: dapD (ACEPA4_06665).
Step 6: N-Succinyl-2-L-amino-6-oxoheptanedioate => N-Succinyl-LL-2,6-diaminoheptanedioate. Reaction R04475.
Step 7: N-Succinyl-LL-2,6-diaminoheptanedioate => LL-2,6-Diaminoheptanedioate. N-Succinyl-LL-2,6-diaminoheptanedioate + H2O <=> Succinate + LL-2,6-Diaminoheptanedioate (R02734, EC 3.5.1.18). Catalysed by succinyl-diaminopimelate desuccinylase: dapE (ACEPA4_06680).
Step 8: LL-2,6-Diaminoheptanedioate <=> meso-2,6-Diaminoheptanedioate (R02735, EC 5.1.1.7). Catalysed by diaminopimelate epimerase: dapF (ACEPA4_17280).
Step 9: meso-2,6-Diaminoheptanedioate => L-Lysine. Reaction R00451.

[Tryptophan biosynthesis, chorismate => tryptophan (module M00023, complete in this genome)]
Step 1: Chorismate => Anthranilate. Chorismate + Ammonia <=> Anthranilate + Pyruvate + H2O (R00985, EC 4.1.3.27). Catalysed by anthranilate synthase component I: trpE (ACEPA4_18385); anthranilate synthase component II: ACEPA4_18375. Alternatively: Chorismate + L-Glutamine <=> Anthranilate + Pyruvate + L-Glutamate (R00986, EC 4.1.3.27). Catalysed by anthranilate synthase component I: trpE; anthranilate synthase component II: ACEPA4_18375.
Step 2: Anthranilate => N-(5-Phospho-D-ribosyl)anthranilate. Reaction R01073.
Step 3: N-(5-Phospho-D-ribosyl)anthranilate => 1-(2-Carboxyphenylamino)-1-deoxy-D-ribulose 5-phosphate. Reaction R03509.
Step 4: 1-(2-Carboxyphenylamino)-1-deoxy-D-ribulose 5-phosphate => Indoleglycerol phosphate. 1-(2-Carboxyphenylamino)-1-deoxy-D-ribulose 5-phosphate <=> Indoleglycerol phosphate + CO2 + H2O (R03508, EC 4.1.1.48). Catalysed by indole-3-glycerol phosphate synthase: trpC (ACEPA4_18365).
Step 5: Indoleglycerol phosphate => L-Tryptophan. L-Serine + Indoleglycerol phosphate <=> L-Tryptophan + D-Glyceraldehyde 3-phosphate + H2O (R02722, EC 4.2.1.20). Catalysed by tryptophan synthase alpha chain: trpA (ACEPA4_14090).

[Pentose phosphate pathway, non-oxidative phase, fructose-6P => ribose-5P (module M00007, complete in this genome)]
Step 1: D-Fructose 6-phosphate + D-Glyceraldehyde 3-phosphate <=> D-Erythrose 4-phosphate + D-Xylulose 5-phosphate (R01067, EC 2.2.1.1). Catalysed by transketolase: tkt (ACEPA4_16065).
Step 2: D-Erythrose 4-phosphate + D-Fructose 6-phosphate <=> Sedoheptulose 7-phosphate + D-Glyceraldehyde 3-phosphate. Reaction R08575.
Step 3: Sedoheptulose 7-phosphate + D-Glyceraldehyde 3-phosphate <=> D-Ribose 5-phosphate + D-Xylulose 5-phosphate (R01641, EC 2.2.1.1). Catalysed by transketolase: tkt.
Step 4: D-Xylulose 5-phosphate <=> D-Ribulose 5-phosphate. D-Ribulose 5-phosphate <=> D-Xylulose 5-phosphate (R01529, EC 5.1.3.1). Catalysed by ribulose-phosphate 3-epimerase: rpe (ACEPA4_18400).
Step 5: D-Ribulose 5-phosphate <=> D-Ribose 5-phosphate. D-Ribose 5-phosphate <=> D-Ribulose 5-phosphate (R01056, EC 5.3.1.6). Catalysed by ribose 5-phosphate isomerase A: rpiA (ACEPA4_16340).

[Phenylalanine biosynthesis, chorismate => phenylpyruvate => phenylalanine (module M00024, complete in this genome)]
Step 1: Chorismate <=> Prephenate (R01715, EC 5.4.99.5). Catalysed by chorismate mutase / prephenate dehydratase: pheA (ACEPA4_12555).
Step 2: Prephenate => Phenylpyruvate. Prephenate <=> Phenylpyruvate + H2O + CO2 (R01373, EC 4.2.1.51). Catalysed by chorismate mutase / prephenate dehydratase: pheA.
Step 3: Phenylpyruvate => L-Phenylalanine. Reaction R00694.

[Cysteine biosynthesis, homocysteine + serine => cysteine (module M00338, complete in this genome)]
Step 1: L-Serine + L-Homocysteine => L-Cystathionine. L-Serine + L-Homocysteine <=> L-Cystathionine + H2O (R01290, EC 4.2.1.22). Catalysed by cystathionine beta-synthase: ACEPA4_02660.
Step 2: L-Cystathionine => L-Cysteine. L-Cystathionine + H2O <=> L-Cysteine + Ammonia + 2-Oxobutanoate (R01001, EC 4.4.1.1). Catalysed by cystathionine gamma-lyase: ACEPA4_02665.

[Citrate cycle, first carbon oxidation, oxaloacetate => 2-oxoglutarate (module M00010, complete in this genome)]
Step 1: Oxaloacetate + Acetyl-CoA => Citrate. Citrate + CoA <=> Acetyl-CoA + H2O + Oxaloacetate (R00351, EC 2.3.3.5). Catalysed by 2-methylcitrate synthase: prpC (ACEPA4_15000).
Step 2: Citrate => Isocitrate. Citrate <=> cis-Aconitate + H2O (R01325, EC 4.2.1.3). Catalysed by aconitate hydratase 2 / 2-methylisocitrate dehydratase: acnB (ACEPA4_09385); aconitate hydratase A / 2-methylisocitrate dehydratase: acnA (ACEPA4_09365). Then: Isocitrate <=> cis-Aconitate + H2O (R01900, EC 4.2.1.3). Catalysed by aconitate hydratase 2 / 2-methylisocitrate dehydratase: acnB; aconitate hydratase A / 2-methylisocitrate dehydratase: acnA. Alternatively: Citrate <=> Isocitrate (R01324, EC 4.2.1.3). Catalysed by aconitate hydratase 2 / 2-methylisocitrate dehydratase: acnB; aconitate hydratase A / 2-methylisocitrate dehydratase: acnA.
Step 3: Isocitrate => 2-Oxoglutarate. Reaction R01899 then R00268 or R00267 or R00709.

[Proline biosynthesis, glutamate => proline (module M00015, complete in this genome)]
Step 1: L-Glutamate => L-Glutamyl 5-phosphate. ATP + L-Glutamate <=> ADP + L-Glutamyl 5-phosphate (R00239, EC 2.7.2.11). Catalysed by glutamate 5-kinase: proB (ACEPA4_13455).
Step 2: L-Glutamyl 5-phosphate => L-Glutamate 5-semialdehyde. Reaction R03313.
Step 3: L-Glutamate 5-semialdehyde => (S)-1-Pyrroline-5-carboxylate. L-Glutamate 5-semialdehyde <=> (S)-1-Pyrroline-5-carboxylate + H2O (R03314). Non-enzymatic.
Step 4: (S)-1-Pyrroline-5-carboxylate => L-Proline. L-Proline + NADP+ <=> (S)-1-Pyrroline-5-carboxylate + NADPH + H+ (R01251, EC 1.5.1.2). Catalysed by pyrroline-5-carboxylate reductase: proC (ACEPA4_04855).

[Threonine biosynthesis, aspartate => homoserine => threonine (module M00018, partly present)]
Step 1: L-Aspartate => 4-Phospho-L-aspartate. Reaction R00480 (thrA), as in step 1 of module M00016.
Step 2: 4-Phospho-L-aspartate => L-Aspartate 4-semialdehyde. Reaction R02291.
Step 3: L-Aspartate 4-semialdehyde => L-Homoserine. L-Homoserine + NAD+ <=> L-Aspartate 4-semialdehyde + NADH + H+ (R01773, EC 1.1.1.3). Catalysed by homoserine dehydrogenase: ACEPA4_15095; bifunctional aspartokinase / homoserine dehydrogenase 1: thrA. Alternatively: L-Homoserine + NADP+ <=> L-Aspartate 4-semialdehyde + NADPH + H+ (R01775, EC 1.1.1.3). Catalysed by homoserine dehydrogenase: ACEPA4_15095; bifunctional aspartokinase / homoserine dehydrogenase 1: thrA.
Step 4: L-Homoserine => O-Phospho-L-homoserine. Reaction R01771.
Step 5: O-Phospho-L-homoserine => L-Threonine. O-Phospho-L-homoserine + H2O <=> L-Threonine + Orthophosphate (R01466, EC 4.2.3.1). Catalysed by threonine synthase: thrC (ACEPA4_08985).

[Isoleucine biosynthesis, pyruvate => 2-oxobutanoate (module M00535, partly present)]
Step 1: Pyruvate => (R)-2-Methylmalate. Reaction R07399.
Step 2: (R)-2-Methylmalate => 2-Methylmaleate. (R)-2-Methylmalate <=> 2-Methylmaleate + H2O (R03896, EC 4.2.1.35). Catalysed by 3-isopropylmalate/(R)-2-methylmalate dehydratase large subunit: leuC (ACEPA4_16580); 3-isopropylmalate/(R)-2-methylmalate dehydratase small subunit: leuD (ACEPA4_16585).
Step 3: 2-Methylmaleate => D-erythro-3-Methylmalate. 2-Methylmaleate + H2O <=> D-erythro-3-Methylmalate (R03898, EC 4.2.1.35). Catalysed by 3-isopropylmalate/(R)-2-methylmalate dehydratase large subunit: leuC; 3-isopropylmalate/(R)-2-methylmalate dehydratase small subunit: leuD.
Step 4: D-erythro-3-Methylmalate => 2-Oxobutanoate. 2-Oxobutanoate + CO2 + NADH + H+ <=> D-erythro-3-Methylmalate + NAD+ (R00994, EC 1.1.1.85). Catalysed by 3-isopropylmalate dehydrogenase: leuB (ACEPA4_16590).

[Serine biosynthesis, glycerate-3P => serine (module M00020, partly present)]
Step 1: 3-Phospho-D-glycerate <=> 3-Phosphonooxypyruvate. 3-Phospho-D-glycerate + NAD+ <=> 3-Phosphonooxypyruvate + NADH + H+ (R01513, EC 1.1.1.95). Catalysed by D-3-phosphoglycerate dehydrogenase / 2-oxoglutarate reductase: serA (ACEPA4_09160).
Step 2: 3-Phosphonooxypyruvate <=> O-Phospho-L-serine. O-Phospho-L-serine + 2-Oxoglutarate <=> 3-Phosphonooxypyruvate + L-Glutamate (R04173, EC 2.6.1.52). Catalysed by phosphoserine aminotransferase: serC (ACEPA4_12560).
Step 3: O-Phospho-L-serine => L-Serine. Reaction R00582.

[Further reactions]
- L-Homocysteine => L-Methionine. 5-Methyltetrahydrofolate + L-Homocysteine <=> Tetrahydrofolate + L-Methionine (R00946, EC 2.1.1.13). Catalysed by 5-methyltetrahydrofolate--homocysteine methyltransferase: metH (ACEPA4_12915).
- N-Acetyl-L-glutamate 5-phosphate => N-Acetyl-L-glutamate 5-semialdehyde. N-Acetyl-L-glutamate 5-semialdehyde + Orthophosphate + NADP+ <=> N-Acetyl-L-glutamate 5-phosphate + NADPH + H+ (R03443, EC 1.2.1.38). Catalysed by N-acetyl-gamma-glutamyl-phosphate reductase: argC (ACEPA4_13470).
- N-(L-Arginino)succinate => L-Arginine + Fumarate. N-(L-Arginino)succinate <=> Fumarate + L-Arginine (R01086, EC 4.3.2.1). Catalysed by argininosuccinate lyase: argH (ACEPA4_13465).
- L-Methionine => S-Adenosyl-L-methionine. Orthophosphate + Diphosphate + S-Adenosyl-L-methionine <=> ATP + L-Methionine + H2O (R00177, EC 2.5.1.6). Catalysed by S-adenosylmethionine synthetase: metK (ACEPA4_03375).
- L-Arginine => L-Ornithine + Urea. L-Arginine + H2O <=> L-Ornithine + Urea (R00551, EC 3.5.3.1). Catalysed by arginase: rocF (ACEPA4_01365).
- L-Arogenate => L-Phenylalanine. L-Arogenate <=> L-Phenylalanine + H2O + CO2 (R00691, EC 4.2.1.51). Catalysed by chorismate mutase / prephenate dehydratase: pheA.
- alpha-Isopropylmalate => (2R,3S)-3-Isopropylmalate. (2R,3S)-3-Isopropylmalate <=> alpha-Isopropylmalate (R10170, EC 4.2.1.33). Catalysed by 3-isopropylmalate/(R)-2-methylmalate dehydratase large subunit: leuC; 3-isopropylmalate/(R)-2-methylmalate dehydratase small subunit: leuD.
- (2R,3S)-3-Isopropylmalate => 4-Methyl-2-oxopentanoate. (2R,3S)-3-Isopropylmalate + NAD+ <=> 4-Methyl-2-oxopentanoate + CO2 + NADH + H+ (R10052, EC 1.1.1.85). Catalysed by 3-isopropylmalate dehydrogenase: leuB.
- L-Aspartate => L-Asparagine. ATP + L-Aspartate + L-Glutamine + H2O <=> AMP + Diphosphate + L-Asparagine + L-Glutamate (R00578, EC 6.3.5.4). Catalysed by asparagine synthase (glutamine-hydrolysing): asnB (ACEPA4_02590), asnB (ACEPA4_06690), asnB (ACEPA4_13040).
- L-Glutamine => L-Glutamate. 2 L-Glutamate + NADP+ <=> L-Glutamine + 2-Oxoglutarate + NADPH + H+ (R00114, EC 1.4.1.13). Catalysed by glutamate synthase (NADPH) large chain: gltB (ACEPA4_00305).
- Glycine <=> L-Serine. 5,10-Methylenetetrahydrofolate + Glycine + H2O <=> Tetrahydrofolate + L-Serine (R00945, EC 2.1.2.1). Catalysed by glycine hydroxymethyltransferase: glyA (ACEPA4_03080).
- 2-Oxoglutarate <=> L-Glutamate. L-Alanine + 2-Oxoglutarate <=> Pyruvate + L-Glutamate (R00258, EC 2.6.1.2). Catalysed by alanine-synthesizing transaminase: ACEPA4_16750.
- (S)-1-Pyrroline-5-carboxylate => L-Proline. L-Proline + NAD+ <=> (S)-1-Pyrroline-5-carboxylate + NADH + H+ (R01248, EC 1.5.1.2). Catalysed by pyrroline-5-carboxylate reductase: proC.
- L-Phenylalanine => L-Tyrosine. Tetrahydrobiopterin + L-Phenylalanine + Oxygen <=> Dihydrobiopterin + L-Tyrosine + H2O (R01795, EC 1.14.16.1). Catalysed by phenylalanine-4-hydroxylase: phhA (ACEPA4_00145).
- L-Histidinol => L-Histidine. L-Histidinol + 2 NAD+ + H2O <=> L-Histidine + 2 NADH + 2 H+ (R01158, EC 1.1.1.23). Catalysed by histidinol dehydrogenase: hisD.
- L-Leucine <=> 4-Methyl-2-oxopentanoate. L-Leucine + 2-Oxoglutarate <=> 4-Methyl-2-oxopentanoate + L-Glutamate (R01090, EC 2.6.1.42). Catalysed by branched-chain amino acid aminotransferase: ACEPA4_03750.

[Modules complete in this genome]
- Valine/isoleucine biosynthesis, pyruvate => valine / 2-oxobutanoate => isoleucine (M00019)
- Shikimate pathway, phosphoenolpyruvate + erythrose-4P => chorismate (M00022)
- Tryptophan biosynthesis, chorismate => tryptophan (M00023)
- Phenylalanine biosynthesis, chorismate => phenylpyruvate => phenylalanine (M00024)
- Tyrosine biosynthesis, chorismate => HPP => tyrosine (M00025)
- Histidine biosynthesis, PRPP => histidine (M00026)
- Ornithine biosynthesis, glutamate => ornithine (M00028)
- Cysteine biosynthesis, homocysteine + serine => cysteine (M00338)
- Citrate cycle, first carbon oxidation, oxaloacetate => 2-oxoglutarate (M00010)
- Glycolysis, core module involving three-carbon compounds (M00002)
- Pentose phosphate pathway, non-oxidative phase, fructose-6P => ribose-5P (M00007)
- Proline biosynthesis, glutamate => proline (M00015)
- Lysine biosynthesis, succinyl-DAP pathway, aspartate => lysine (M00016)
- Isoleucine biosynthesis, threonine => 2-oxobutanoate => isoleucine (M00570)
- Leucine biosynthesis, 2-oxoisovalerate => 2-oxoisocaproate (M00432)
- Arginine biosynthesis, glutamate => acetylcitrulline => arginine (M00845)
